One subsystem of Model Exported from COBRA Toolbox (emilpaulitz/PCM), a genome-scale metabolic model of an organism or community that the file does not name: 10 reactions and 2 genes.

- H2O, water [chloroplast] + [GP1001] PA(16:0/16:0) [chloroplastMembrane] + 0.0200228 prot_G00678 [chloroplast] -> Orthophosphate [chloroplast] + [GL0201] DG(16:0/16:0) [chloroplastMembrane]. phosphatic acid phosphatase (EC 3.1.3.4), encoded by ATTaz_0_3G46510.
- H2O, water [chloroplast] + [GP1001] PA(16:0/16:0) [chloroplastMembrane] + 0.0206717 prot_G01445 [chloroplast] -> Orthophosphate [chloroplast] + [GL0201] DG(16:0/16:0) [chloroplastMembrane]. phosphatic acid phosphatase (EC 3.1.3.4), encoded by ATTaz_0_5G64820.
- H2O, water [chloroplast] + [GP1001] PA(18:1(9Z)/16:0), prokaryotic [chloroplastMembrane] + 0.0200228 prot_G00678 [chloroplast] -> Orthophosphate [chloroplast] + [GL0201] DG(18:1(9Z)/16:0), prokaryotic [chloroplastMembrane]. phosphatic acid phosphatase (EC 3.1.3.4), encoded by ATTaz_0_3G46510.
- H2O, water [chloroplast] + [GP1001] PA(18:1(9Z)/16:0), prokaryotic [chloroplastMembrane] + 0.0206717 prot_G01445 [chloroplast] -> Orthophosphate [chloroplast] + [GL0201] DG(18:1(9Z)/16:0), prokaryotic [chloroplastMembrane]. phosphatic acid phosphatase (EC 3.1.3.4), encoded by ATTaz_0_5G64820.
- H2O, water [chloroplast] + [GP1001] PA(16:0/18:2(9Z,12Z)), eukaryotic [chloroplastMembrane] + 0.0200228 prot_G00678 [chloroplast] -> Orthophosphate [chloroplast] + [GL0201] DG(16:0/18:2(9Z,12Z)), eukaryotic [chloroplastMembrane]. phosphatic acid phosphatase (EC 3.1.3.4), encoded by ATTaz_0_3G46510.
- H2O, water [chloroplast] + [GP1001] PA(16:0/18:2(9Z,12Z)), eukaryotic [chloroplastMembrane] + 0.0206717 prot_G01445 [chloroplast] -> Orthophosphate [chloroplast] + [GL0201] DG(16:0/18:2(9Z,12Z)), eukaryotic [chloroplastMembrane]. phosphatic acid phosphatase (EC 3.1.3.4), encoded by ATTaz_0_5G64820.
- H2O, water [chloroplast] + [GP1001] PA(18:2(9Z,12Z)/18:2(9Z,12Z)) [chloroplastMembrane] + 0.0200228 prot_G00678 [chloroplast] -> Orthophosphate [chloroplast] + [GL0201] DG(18:2(9Z,12Z)/18:2(9Z,12Z)) [chloroplastMembrane]. phosphatic acid phosphatase (EC 3.1.3.4), encoded by ATTaz_0_3G46510.
- H2O, water [chloroplast] + [GP1001] PA(18:2(9Z,12Z)/18:2(9Z,12Z)) [chloroplastMembrane] + 0.0206717 prot_G01445 [chloroplast] -> Orthophosphate [chloroplast] + [GL0201] DG(18:2(9Z,12Z)/18:2(9Z,12Z)) [chloroplastMembrane]. phosphatic acid phosphatase (EC 3.1.3.4), encoded by ATTaz_0_5G64820.
- H2O, water [chloroplast] + [GP1001] PA(18:1(9Z)_18:2(9Z,12Z)) [chloroplastMembrane] + 0.0200228 prot_G00678 [chloroplast] -> Orthophosphate [chloroplast] + [GL0201] DG(18:1(9Z)_18:2(9Z,12Z)) [chloroplastMembrane]. phosphatic acid phosphatase (EC 3.1.3.4), encoded by ATTaz_0_3G46510.
- H2O, water [chloroplast] + [GP1001] PA(18:1(9Z)_18:2(9Z,12Z)) [chloroplastMembrane] + 0.0206717 prot_G01445 [chloroplast] -> Orthophosphate [chloroplast] + [GL0201] DG(18:1(9Z)_18:2(9Z,12Z)) [chloroplastMembrane]. phosphatic acid phosphatase (EC 3.1.3.4), encoded by ATTaz_0_5G64820.

Genes: ATTaz_0_3G46510, ATTaz_0_5G64820

Subsystem: diacylglycerol synthesis, chloroplast